Path2Models BMID000000140293: Synthesis and degradation of ketone bodies
Organism: Cellvibrio japonicus (strain Ueda107)
1 reaction and 2 genes.
The model assigns no subsystems; reactions are grouped by the KEGG pathway of their KEGG reaction, so a group may be only a fragment of its pathway. Arrows are two-way because the pipeline did not curate directions.

1. (S)-3-hydroxy-3-methylglutaryl-CoA acetoacetate-lyase (acetyl-CoA-forming), EC 4.1.3.4
   acetoacetate + acetyl-CoA(4-) <=> (3S)-3-hydroxy-3-methylglutaryl-CoA(5-)  (intracellular)
   Genes: CJA_2967 or MetaCyc_GHIT_2958_MONOMER

Genes: CJA_2967, MetaCyc_GHIT_2958_MONOMER